Cardiolipin Biosynthesis CL(22:5(7Z,10Z,13Z,16Z,19Z)/18:1(9Z)/22:5(7Z,10Z,13Z,16Z,19Z)/22:6(4Z,7Z,10Z,13Z,16Z,19Z)) (SMP0080292, PW081308)

Organism: Bos taurus
Category: Metabolic

Summary
Cardiolipin (CL) is an important component of the inner mitochondrial membrane where it constitutes about 20% of the total lipid composition. It is essential for the optimal function of numerous enzymes that are involved in mitochondrial energy metabolism. (Wikipedia) Cardiolipin biosynthesis occurs mainly in the mitochondria, but there also exists an alternative synthesis route for CDP-diacylglycerol that takes place in the endoplasmic reticulum. This second route may supplement this pathway. All membrane-localized enzymes are coloured dark green in the image. First, dihydroxyacetone phosphate (or glycerone phosphate) from glycolysis is used by the cytosolic enzyme glycerol-3-phosphate dehydrogenase [NAD(+)] to synthesize sn-glycerol 3-phosphate. Second, the mitochondrial outer membrane enzyme glycerol-3-phosphate acyltransferase esterifies an acyl-group to the sn-1 position of sn-glycerol 3-phosphate to form 1-acyl-sn-glycerol 3-phosphate (lysophosphatidic acid or LPA). Third, the enzyme 1-acyl-sn-glycerol-3-phosphate acyltransferase converts LPA into phosphatidic acid (PA or 1,2-diacyl-sn-glycerol 3-phosphate) by esterifying an acyl-group to the sn-2 position of the glycerol backbone. PA is then transferred to the inner mitochondrial membrane to continue cardiolipin synthesis. Fourth, magnesium-dependent phosphatidate cytidylyltransferase catalyzes the conversion of PA into CDP-diacylglycerol. Fifth, CDP-diacylglycerol--glycerol-3-phosphate 3-phosphatidyltransferase synthesizes phosphatidylglycerophosphate (PGP). Sixth, phosphatidylglycerophosphatase and protein-tyrosine phosphatase dephosphorylates PGP to form phosphatidylglycerol (PG). Last, cardiolipin synthase catalyzes the synthesis of cardiolipin by transferring a phosphatidyl group from a second CDP-diacylglycerol to PG. It requires a divalent metal cation cofactor.

Proteins
Glycerol-3-phosphate dehydrogenase [NAD(+)], cytoplasmic (GPD1, Q5EA88); Phosphatidate cytidylyltransferase 2 (CDS2, A0JNC1); Dihydroxyacetone phosphate acyltransferase (GNPAT, A4IF87); CDP-diacylglycerol--glycerol-3-phosphate 3-phosphatidyltransferase, mitochondrial (PGS1, Q2KJ28); CRLS1 protein (CRLS1, A5PJS7); Protein tyrosine phosphatase, mitochondrial 1 (PTPMT1, Q2NKZ7); 1-acyl-sn-glycerol-3-phosphate acyltransferase delta (AGPAT4, Q5E9R2)

Metabolites
CDP-DG(22:5(7Z,10Z,13Z,16Z,19Z)/18:1(9Z)); CDP-DG(22:5(7Z,10Z,13Z,16Z,19Z)/22:6(4Z,7Z,10Z,13Z,16Z,19Z)); CL(22:5(7Z,10Z,13Z,16Z,19Z)/18:1(9Z)/22:5(7Z,10Z,13Z,16Z,19Z)/22:6(4Z,7Z,10Z,13Z,16Z,19Z)); Clupanodonoyl-CoA; Coenzyme A; Cytidine monophosphate; Cytidine triphosphate; Dihydroxyacetone phosphate; Glycerol 3-phosphate; Hydrogen Ion; LPA(22:5(7Z,10Z,13Z,16Z,19Z)/0:0); NAD; NADH; Oleoyl-CoA; PA(22:5(7Z,10Z,13Z,16Z,19Z)/18:1(9Z)); PG(22:5(7Z,10Z,13Z,16Z,19Z)/18:1(9Z)); PGP(22:5(7Z,10Z,13Z,16Z,19Z)/18:1(9Z)); Phosphate; Pyrophosphate; Water

Reactions
1. NADH + Dihydroxyacetone phosphate + Hydrogen Ion => NAD + Glycerol 3-phosphate; enzyme: Glycerol-3-phosphate dehydrogenase [NAD(+)], cytoplasmic (GPD1)
2. Clupanodonoyl-CoA + Glycerol 3-phosphate => Coenzyme A + LPA(22:5(7Z,10Z,13Z,16Z,19Z)/0:0); enzyme: Dihydroxyacetone phosphate acyltransferase (GNPAT)
3. Oleoyl-CoA + LPA(22:5(7Z,10Z,13Z,16Z,19Z)/0:0) => Coenzyme A + PA(22:5(7Z,10Z,13Z,16Z,19Z)/18:1(9Z)); enzyme: 1-acyl-sn-glycerol-3-phosphate acyltransferase delta (AGPAT4)
4. Transport: PA(22:5(7Z,10Z,13Z,16Z,19Z)/18:1(9Z)) [Mitochondrial Outer Membrane] => PA(22:5(7Z,10Z,13Z,16Z,19Z)/18:1(9Z)) [Mitochondrial Inner Membrane]
5. PA(22:5(7Z,10Z,13Z,16Z,19Z)/18:1(9Z)) + Cytidine triphosphate => CDP-DG(22:5(7Z,10Z,13Z,16Z,19Z)/18:1(9Z)) + Pyrophosphate; enzyme: Phosphatidate cytidylyltransferase 2 (CDS2); EC 2.7.7.41
6. CDP-DG(22:5(7Z,10Z,13Z,16Z,19Z)/18:1(9Z)) + Glycerol 3-phosphate => Cytidine monophosphate + PGP(22:5(7Z,10Z,13Z,16Z,19Z)/18:1(9Z)); enzyme: CDP-diacylglycerol--glycerol-3-phosphate 3-phosphatidyltransferase, mitochondrial (PGS1); EC 2.7.8.5
7. Water + PGP(22:5(7Z,10Z,13Z,16Z,19Z)/18:1(9Z)) => PG(22:5(7Z,10Z,13Z,16Z,19Z)/18:1(9Z)) + Phosphate; enzyme: Protein tyrosine phosphatase, mitochondrial 1 (PTPMT1)
8. PG(22:5(7Z,10Z,13Z,16Z,19Z)/18:1(9Z)) + CDP-DG(22:5(7Z,10Z,13Z,16Z,19Z)/22:6(4Z,7Z,10Z,13Z,16Z,19Z)) => Cytidine monophosphate + CL(22:5(7Z,10Z,13Z,16Z,19Z)/18:1(9Z)/22:5(7Z,10Z,13Z,16Z,19Z)/22:6(4Z,7Z,10Z,13Z,16Z,19Z)); enzyme: CRLS1 protein (CRLS1)

Linked pathways
Glycolysis via Dihydroxyacetone phosphate